TCA cycle in an organism or community that the file does not name
Subsystem of SRR9206338.asm1 (Gibbons-Lab/2021_microbiome_course_data), a genome-scale metabolic model of an organism or community that the file does not name. It holds 3 reactions and 5 genes.
The model file names no subsystems; reactions are grouped by the subsystem or pathway that their identifiers have in BiGG, VMH, KEGG or MetaCyc, so a group may be only a fragment of its pathway.

reaction | equation | compartment | EC | gene rule | PMID
2-oxoglutarate synthase (rev) | 2-Oxoglutarate + Coenzyme A + Oxidized ferredoxin → H+ + CO2 + Reduced ferredoxin + Succinyl-CoA | cytosol | 1.2.7.3 | k141_60_145 and k141_60_146 | -
Pyruvate carboxylase | ATP + Bicarbonate + Pyruvate → ADP + H+ + Oxaloacetate + Phosphate | cytosol | 6.4.1.1 | k141_38_39 | -
Pyruvate dehydrogenase (dihydrolipoamide dehydrogenase) reversible | Dihydrolipoamide + Nicotinamide adenine dinucleotide → H+ + Lipoamide + Nicotinamide adenine dinucleotide - reduced | cytosol | 1.8.1.4 | k141_19_54 or k141_43_1 | -